Lysine metabolism in Cutibacterium acnes HL110PA4
Subsystem of AGORA2 Cutibacterium acnes HL110PA4, a genome-scale metabolic model of Cutibacterium acnes HL110PA4, version 2.01. It holds 14 reactions and 17 genes.

- N2-Acetyl-L-aminoadipyl-delta-phosphate + NADPH => N2-Acetyl-L-aminoadipate semialdehyde + NADP+ + phosphate in the cytosol. Lysine biosynthesis AAA pathway 2/AcetylCoA to Lysine, encoded by HMPREF9578_RS04175 or WP_002533260.1.
- H2O + Lysopine + NADP+ <=> H+ + L-lysine + NADPH + Pyruvate in the cytosol. N2-(D-1-carboxylethyl)-L-lysine:NADP+ oxidoreductase (L-lysine-forming), encoded by HMPREF9578_RS04170 or WP_002533261.1.
- L-Aspartate 4-semialdehyde + Pyruvate <=> 4-hydroxy-tetrahydrodipicolinate + H2O + H+ in the cytosol. 4-hydroxy-tetrahydrodipicolinate synthase, encoded by 765080.3.136.peg or 765080.3.2315.peg.
- 4-hydroxy-tetrahydrodipicolinate + H+ + NADH <=> H2O + NAD+ + 2,3,4,5-Tetrahydrodipicolinate in the cytosol. 4-hydroxy-tetrahydrodipicolinate reductase, encoded by 765080.3.1803.peg.
- LL-2,6-Diaminoheptanedioate + 2-Oxoglutarate <=> L-glutamate + H2O + H+ + 2,3,4,5-Tetrahydrodipicolinate in the cytosol. L,L-diaminopimelate aminotransferase (EC 2.6.1.83), encoded by 765080.3.1293.peg.
- 2-Oxoglutarate + N-Succinyl-LL-2,6-diaminoheptanedioate <=> L-glutamate + N-Succinyl-2-L-amino-6-oxoheptanedioate in the cytosol. succinyldiaminopimelate transaminase (EC 2.6.1.17), encoded by 765080.3.2301_9.peg.
- NAD+ + 2,3,4,5-Tetrahydrodipicolinate <=> 2,3-Dihydrodipicolinate + H+ + NADH in the cytosol. 2,3,4,5-Tetrahydrodipicolinate:NAD+ oxidoreductase, encoded by WP_002512625.1.
- 2,3-Dihydrodipicolinate + H+ + NADPH => NADP+ + 2,3,4,5-Tetrahydrodipicolinate in the cytosol. dihydrodipicolinate reductase (NADPH) (EC 1.3.1.26), encoded by WP_002512625.1.
- H2O + Succinyl-CoA + 2,3,4,5-Tetrahydrodipicolinate => CoA + N-Succinyl-2-L-amino-6-oxoheptanedioate in the cytosol. tetrahydrodipicolinate succinylase (EC 2.3.1.117), encoded by 765080.3.2303.peg.
- H2O + N6-Acetyl-LL-2,6-diaminoheptanedioate <=> LL-2,6-Diaminoheptanedioate + Acetate in the cytosol. N-acetyl-L,L-diaminopimelate deacetylase (EC 3.5.1.47), encoded by 765080.3.706_17.peg.
- LL-2,6-Diaminoheptanedioate <=> meso-2,6-Diaminoheptanedioate in the cytosol. diaminopimelate epimerase (EC 5.1.1.7), encoded by WP_002513698.1 or HMPREF9578_RS07720.
- meso-2,6-Diaminoheptanedioate + H+ => CO2 + L-lysine in the cytosol. diaminopimelate decarboxylase (EC 4.1.1.20), encoded by 765080.3.2270_21.peg.
- H2O + N-Succinyl-LL-2,6-diaminoheptanedioate => LL-2,6-Diaminoheptanedioate + Succinate in the cytosol. succinyl-diaminopimelate desuccinylase (EC 3.5.1.18), encoded by 765080.3.2309.peg.
- 2-oxoadipate(2-) + NAD+ + Ammonium <=> 2-aminomuconate(2-) + H2O + H+ + NADH in the cytosol. rxn01421, encoded by WP_002533428.1.